One subsystem of iJB785_no_zero_flux_flipped (pnnl-predictive-phenomics/syn_bmca), a genome-scale metabolic model of an organism or community that the file does not name: 3 reactions and 3 genes.
The model file names no subsystems; reactions are grouped by the subsystem or pathway that their identifiers have in BiGG, VMH, KEGG or MetaCyc, so a group may be only a fragment of its pathway.

- D-Arabinose 5-phosphate + H2O + Phosphoenolpyruvate => 3-Deoxy-D-manno-octulosonate 8-phosphate + Phosphate in the cytosol. 3-deoxy -D-manno-octulosonic -acid 8-phosphate synthase (EC 2.5.1.55), encoded by SYNPCC7942_RS11635. Rhea 14054, 14053; KEGG R03254; MetaNetX MNXR141202.
- H2O + 3-Deoxy-D-manno-octulosonate 8-phosphate => 3-Deoxy-D-manno-2-octulosonate + Phosphate in the cytosol. 3-deoxy-manno-octulosonate-8-phosphatase (EC 3.1.3.45), encoded by SYNPCC7942_RS11630. Rhea 11501, 11503; MetaNetX MNXR141191.
- CTP + 3-Deoxy-D-manno-2-octulosonate => CMP-3-deoxy-D-manno-octulosonate + Diphosphate in the cytosol. 3-deoxy-manno-octulosonate cytidylyltransferase (EC 2.7.7.38), encoded by SYNPCC7942_RS11640. Rhea 23449, 23448; MetaNetX MNXR100932.

Genes: SYNPCC7942_RS11635, SYNPCC7942_RS11630, SYNPCC7942_RS11640

Subsystem: Lipopolysaccharide Biosynthesis / Recycling